MethanosarcinaMazei.mdl (vicru93/Community-scale-metabolic-modelling-in-AD): Thiamine metabolism
Organism: an organism or community that the file does not name
7 reactions and 11 genes.
The model file names no subsystems; reactions are grouped by the subsystem or pathway that their identifiers have in BiGG, VMH, KEGG or MetaCyc, so a group may be only a fragment of its pathway.

1. ATP:4-amino-5-hydroxymethyl-2-methylpyrimidine 5-phosphotransferase, EC 2.7.1.49
   ATP + Toxopyrimidine => ADP + H+ + 4-Amino-5-phosphomethyl-2-methylpyrimidine  (cytosol)
   Genes: Methanosarcina_Mazei_REF.CDS.1194

2. ATP:4-amino-2-methyl-5-phosphomethylpyrimidine phosphotransferase, EC 2.7.4.7
   ATP + H+ + 4-Amino-5-phosphomethyl-2-methylpyrimidine => ADP + 4-Amino-2-methyl-5-diphosphomethylpyrimidine  (cytosol)
   Genes: Methanosarcina_Mazei_REF.CDS.1194

3. 2-methyl-4-amino-5-hydroxymethylpyrimidine-diphosphate:4-methyl-5-(2-phosphoethyl)-thiazole 2-methyl-4-aminopyridine-5-methenyltransferase, EC 2.5.1.3
   4-Methyl-5--2-phosphoethyl-thiazole + 4-Amino-2-methyl-5-diphosphomethylpyrimidine => PPi + Thiamine phosphate  (cytosol)
   Genes: Methanosarcina_Mazei_REF.CDS.1829_mRNA and Methanosarcina_Mazei_REF.CDS.1829

4. ATP:thiamin-phosphate phosphotransferase, EC 2.7.4.16
   ATP + H+ + Thiamine phosphate => ADP + TPP  (cytosol)
   Genes: Methanosarcina_Mazei_REF.CDS.4123 and Methanosarcina_Mazei_REF.CDS.4123_mRNA

5. thiamine-phosphate diphosphorylase, EC 2.5.1.3
   2 H+ + 4-Amino-2-methyl-5-diphosphomethylpyrimidine + 2-(2-Carboxy-4-methylthiazol-5-yl)ethyl phosphate => CO2 + PPi + Thiamine phosphate  (cytosol)
   Genes: Methanosarcina_Mazei_REF.CDS.1194 or (Methanosarcina_Mazei_REF.CDS.1829_mRNA and Methanosarcina_Mazei_REF.CDS.1829)

6. ATP:4-methyl-5-(2-hydroxyethyl)-thiazole 2-phosphotransferase, EC 2.7.1.50
   ATP + 4-Methyl-5--2-hydroxyethyl-thiazole => ADP + H+ + 4-Methyl-5--2-phosphoethyl-thiazole  (cytosol)
   Genes: Methanosarcina_Mazei_REF.CDS.1830_mRNA and Methanosarcina_Mazei_REF.CDS.1830

7. thiC (gene name), EC 4.1.99.17
   S-Adenosyl-L-methionine + AIR => Formate + L-Methionine + H+ + CO + 4-Amino-5-phosphomethyl-2-methylpyrimidine + 5'-Deoxyadenosine  (cytosol)
   Genes: Methanosarcina_Mazei_REF.CDS.1392_mRNA and Methanosarcina_Mazei_REF.CDS.1392 and Methanosarcina_Mazei_REF.CDS.341_mRNA and Methanosarcina_Mazei_REF.CDS.341

Genes: Methanosarcina_Mazei_REF.CDS.1829_mRNA, Methanosarcina_Mazei_REF.CDS.1829, Methanosarcina_Mazei_REF.CDS.1194, Methanosarcina_Mazei_REF.CDS.1830_mRNA, Methanosarcina_Mazei_REF.CDS.1830, Methanosarcina_Mazei_REF.CDS.4123, Methanosarcina_Mazei_REF.CDS.4123_mRNA, Methanosarcina_Mazei_REF.CDS.1392_mRNA, Methanosarcina_Mazei_REF.CDS.1392, Methanosarcina_Mazei_REF.CDS.341_mRNA, Methanosarcina_Mazei_REF.CDS.341